Geraniol degradation in Escherichia coli BCE034 MS 14
Subsystem of AGORA2 Escherichia coli BCE034 MS 14, a genome-scale metabolic model of Escherichia coli BCE034 MS 14, version 2.01. It holds 4 reactions and 9 genes.

1. geranyl-diphosphate diphosphate-lyase [(3R)-linalool-forming]
   Geranyl diphosphate + Water <-> (3R)-Linalool + Diphosphate  (cytosol)
   Genes: WP_000424181.1 or ECBCE034MS14_RS18625

2. geranial:NAD+ oxidoreductase
   Water + Nicotinamide adenine dinucleotide + trans-Citral <-> Geranic acid + 2 proton + Nicotinamide adenine dinucleotide - reduced  (cytosol)
   Genes: WP_001696463.1 or ECBCE034MS14_RS05445 or WP_001375360.1

3. 3-hydroxy-5-methylhex-4-enoyl-CoA:NAD+ oxidoreductase
   3-Hydroxy-5-methylhex-4-enoyl-CoA + Nicotinamide adenine dinucleotide <-> 5-Methyl-3-oxo-4-hexenoyl-CoA + proton + Nicotinamide adenine dinucleotide - reduced  (cytosol)
   Genes: ECBCE034MS14_RS11415 or ECBCE034MS14_RS03070

4. 3-hydroxy-3-(4-methylpent-3-en-1-yl)glutaryl-CoA acetate-lyase
   3-Hydroxy-3-(4-methylpent-3-en-1-yl)glutaryl-CoA <-> 7-Methyl-3-oxo-6-octenoyl-CoA + Acetate  (cytosol)
   Genes: ECBCE034MS14_RS06170 or WP_000224721.1